Riboflavin metabolism in an organism that the file does not name
Subsystem of Published model iYO844, a genome-scale metabolic model of an organism that the file does not name. It holds 1 reaction and 1 gene.
The model file names no subsystems; reactions are grouped by the subsystem or pathway that their identifiers have in BiGG, VMH, KEGG or MetaCyc, so a group may be only a fragment of its pathway.

reaction | equation | compartment | EC | gene rule | PMID
GTP cyclohydrolase II | gtp + 3 h2o => 25dhpp + for + 2 h + ppi | cytoplasm | - | BG10520 | -